Cardiolipin Biosynthesis CL(14:0/14:1(11Z)/20:0/24:1(11Z)) (PW008446)

Organism: Saccharomyces cerevisiae S288C
Source: YMDB

Reactions of these enzymes among the pathway's metabolites:
1. PA(14:0/14:1(11Z)) + Hydrogen Ion + Cytidine triphosphate => Pyrophosphate + CDP-DG(14:0/14:1(11Z)); enzyme: Phosphatidate cytidylyltransferase (CDS1), Phosphatidate cytidylyltransferase, mitochondrial (TAM41)
2. CDP-DG(14:0/14:1(11Z)) + Glycerol 3-phosphate => PGP(16:0/16:0) + Hydrogen Ion + Cytidine monophosphate; enzyme: CDP-diacylglycerol--glycerol-3-phosphate 3-phosphatidyltransferase (PGS1)
3. PGP(16:0/16:0) + water => phosphate + PG(16:0/16:0); enzyme: Phosphatidylglycerophosphatase GEP4, mitochondrial (GEP4)
4. PG(16:0/16:0) + CDP-DG(20:0/24:1(11Z)) => Cytidine monophosphate + Hydrogen Ion + CL(14:0/14:1(11Z)/20:0/24:1(11Z)); enzyme: Cardiolipin synthase (CRD1)
5. CL(14:0/14:1(11Z)/20:0/24:1(11Z)) => 1-MLCL(0:0/16:0/16:0/16:0); enzyme: Cld1p (N1P9W4)
6. 2-MLCL(16:0/16:0/16:0/0:0) => CL(14:0/14:1(11Z)/20:0/24:1(11Z)); enzyme: Taz1p (N1NWI7)

Proteins:
Probable 1-acyl-sn-glycerol-3-phosphate acyltransferase (SLC1, YDL052C, P33333); Glycerol-3-phosphate O-acyltransferase 1 (GPT1, YBL011W, P32784); Glycerol-3-phosphate O-acyltransferase 2 (GPT2, YKR067W, P36148); Lysophospholipid acyltransferase (ALE1, YOR175C, Q08548); CDP-diacylglycerol--glycerol-3-phosphate 3-phosphatidyltransferase (PGS1, YCL004W, P25578); Phosphatidate cytidylyltransferase (CDS1, YBR029C, P38221); Cardiolipin synthase (CRD1, YDL142C, Q07560); Lipase 5 (TGL5, YOR081C, Q12043); Lipase 4 (TGL4, YKR089C, P36165); Phosphatidylglycerophosphatase GEP4, mitochondrial (GEP4, YHR100C, P38812); Taz1p (N1NWI7); Cld1p (N1P9W4); Mitochondrial distribution and morphology protein 35 (MDM35, YKL053C-A, O60200); Mitochondrial distribution and morphology protein 10 (MDM10, YAL010C, P18409); Maintenance of mitochondrial morphology protein 1 (MMM1, YLL006W, P41800); Mitochondrial distribution and morphology protein 34 (MDM34, YGL219C, P53083); Phosphatidate cytidylyltransferase, mitochondrial (TAM41, YGR046W, P53230); Protein UPS1, mitochondrial (UPS1, YLR193C, Q05776); Lysophosphatidic acid:oleoyl-CoA acyltransferase 1 (LOA1, YPR139C, Q06508); Mitochondrial distribution and morphology protein 12 (MDM12, YOL009C, Q92328)

Metabolites:
Coenzyme A; Glycerol 3-phosphate; Pyrophosphate; LPA(16:0/0:0); Cytidine triphosphate; Palmityl-CoA; Dihydroxyacetone phosphate; Cytidine monophosphate; NADPH; NADP; hexadec-2-enoyl-CoA; palmitoyl-CoA; hydron; water; phosphate; PA(16:0/16:1(9Z)); CL(14:0/14:1(11Z)/20:0/24:1(11Z)); 1-MLCL(0:0/16:0/16:0/16:0); 2-MLCL(16:0/16:0/16:0/0:0); CDP-DG(14:0/14:1(11Z)); CDP-DG(20:0/24:1(11Z)); PA(14:0/14:1(11Z)); PGP(16:0/16:0); PG(16:0/16:0); Glycerone phosphate